Pathway: Pentose phosphate pathway - Burkholderia thailandensis E444
KEGG pathway btj00030
Organism: Burkholderia thailandensis E444 (Prokaryotes > Bacteria > Betaproteobacteria > Burkholderia)
The steps and any description are KEGG's general ones. This genome's genes are matched to them by orthology.
Class: Metabolism > Carbohydrate metabolism

Pentose phosphate pathway (Pentose phosphate cycle) (module M00004, complete in this genome)
1. beta-D-Glucose 6-phosphate => D-Glucono-1,5-lactone 6-phosphate. beta-D-Glucose 6-phosphate + NADP+ <=> D-Glucono-1,5-lactone 6-phosphate + NADPH + H+ (R02736, EC 1.1.1.363, 1.1.1.49). Catalysed by glucose-6-phosphate 1-dehydrogenase: zwf (BTJ_3315). Alternatively: beta-D-Glucose 6-phosphate + NAD+ <=> D-Glucono-1,5-lactone 6-phosphate + NADH + H+ (R10907, EC 1.1.1.363). Catalysed by glucose-6-phosphate 1-dehydrogenase: zwf.
2. D-Glucono-1,5-lactone 6-phosphate => 6-Phospho-D-gluconate. D-Glucono-1,5-lactone 6-phosphate + H2O <=> 6-Phospho-D-gluconate (R02035, EC 3.1.1.31). Catalysed by 6-phosphogluconolactonase: BTJ_3313; 6-phosphogluconolactonase: BTJ_1437.
3. 6-Phospho-D-gluconate => D-Ribulose 5-phosphate. 6-Phospho-D-gluconate + NADP+ <=> D-Ribulose 5-phosphate + CO2 + NADPH + H+ (R01528, EC 1.1.1.44). Catalysed by 6-phosphogluconate dehydrogenase: gnd (BTJ_4955). Alternatively: 6-Phospho-D-gluconate + NAD+ <=> D-Ribulose 5-phosphate + CO2 + NADH + H+ (R10221, EC 1.1.1.343). Catalysed by 6-phosphogluconate dehydrogenase: gnd.
4. D-Ribulose 5-phosphate <=> D-Xylulose 5-phosphate (R01529, EC 5.1.3.1). Catalysed by ribulose-phosphate 3-epimerase: rpe (BTJ_2854).
5. From the product of step 3: D-Ribulose 5-phosphate <=> D-Ribose 5-phosphate. D-Ribose 5-phosphate <=> D-Ribulose 5-phosphate (R01056, EC 5.3.1.6). Catalysed by ribose 5-phosphate isomerase A: rpiA (BTJ_950).
6. D-Ribose 5-phosphate + D-Xylulose 5-phosphate <=> Sedoheptulose 7-phosphate + D-Glyceraldehyde 3-phosphate. Sedoheptulose 7-phosphate + D-Glyceraldehyde 3-phosphate <=> D-Ribose 5-phosphate + D-Xylulose 5-phosphate (R01641, EC 2.2.1.1). Catalysed by transketolase: tkt (BTJ_2959), BTJ_406, BTJ_407.
7. Sedoheptulose 7-phosphate + D-Glyceraldehyde 3-phosphate <=> D-Erythrose 4-phosphate + D-Fructose 6-phosphate (R08575, EC 2.2.1.2). Catalysed by transaldolase: tal (BTJ_1450).
8. D-Erythrose 4-phosphate + D-Xylulose 5-phosphate <=> D-Fructose 6-phosphate + D-Glyceraldehyde 3-phosphate. D-Fructose 6-phosphate + D-Glyceraldehyde 3-phosphate <=> D-Erythrose 4-phosphate + D-Xylulose 5-phosphate (R01067, EC 2.2.1.1). Catalysed by transketolase: tkt, BTJ_406, BTJ_407.
9. D-Fructose 6-phosphate <=> alpha-D-Glucose 6-phosphate. alpha-D-Glucose 6-phosphate <=> D-Fructose 6-phosphate (R13199, EC 5.3.1.9). Catalysed by glucose-6-phosphate isomerase: BTJ_572.
10. alpha-D-Glucose 6-phosphate <=> beta-D-Glucose 6-phosphate (R02739, EC 5.3.1.9). Catalysed by glucose-6-phosphate isomerase: BTJ_572.

Entner-Doudoroff pathway, glucose-6P => glyceraldehyde-3P + pyruvate (module M00008, complete in this genome)
1. beta-D-Glucose 6-phosphate => D-Glucono-1,5-lactone 6-phosphate. Reaction R02736 (zwf), as in step 1 of module M00004.
2. D-Glucono-1,5-lactone 6-phosphate => 6-Phospho-D-gluconate. Reaction R02035 (BTJ_3313, BTJ_1437), as in step 2 of module M00004.
3. 6-Phospho-D-gluconate => 2-Dehydro-3-deoxy-6-phospho-D-gluconate. 6-Phospho-D-gluconate <=> 2-Dehydro-3-deoxy-6-phospho-D-gluconate + H2O (R02036, EC 4.2.1.12). Catalysed by phosphogluconate dehydratase: edd (BTJ_2980).
4. 2-Dehydro-3-deoxy-6-phospho-D-gluconate <=> D-Glyceraldehyde 3-phosphate + Pyruvate (R05605, EC 4.1.2.14). Catalysed by 2-dehydro-3-deoxyphosphogluconate aldolase / (4S)-4-hydroxy-2-oxoglutarate aldolase: eda (BTJ_2981).

Formaldehyde assimilation, ribulose monophosphate pathway (module M00345, partly present)
1. D-Ribulose 5-phosphate + Formaldehyde <=> D-arabino-Hex-3-ulose 6-phosphate. Reaction R05338. No gene is listed for this step.
2. D-arabino-Hex-3-ulose 6-phosphate <=> D-Fructose 6-phosphate. Reaction R05339. No gene is listed for this step.
3. D-Fructose 6-phosphate => D-Fructose 1,6-bisphosphate. ATP + D-Fructose 6-phosphate <=> ADP + D-Fructose 1,6-bisphosphate (R00756, EC 2.7.1.11). Catalysed by 6-phosphofructokinase 2: BTJ_4742.
4. D-Fructose 1,6-bisphosphate <=> D-Glyceraldehyde 3-phosphate. D-Fructose 1,6-bisphosphate <=> Glycerone phosphate + D-Glyceraldehyde 3-phosphate (R01068, EC 4.1.2.13). Catalysed by fructose-bisphosphate aldolase, class II: fba (BTJ_1761).

Further reactions
D-Ribose 5-phosphate <=> 5-Phospho-alpha-D-ribose 1-diphosphate. ATP + D-Ribose 5-phosphate <=> AMP + 5-Phospho-alpha-D-ribose 1-diphosphate (R01049, EC 2.7.6.1). Catalysed by ribose-phosphate pyrophosphokinase: prs (BTJ_5239), prs (BTJ_1991).
2-Dehydro-3-deoxy-D-gluconate => 2-Dehydro-3-deoxy-6-phospho-D-gluconate. ATP + 2-Dehydro-3-deoxy-D-gluconate <=> ADP + 2-Dehydro-3-deoxy-6-phospho-D-gluconate (R01541, EC 2.7.1.45). Catalysed by 2-dehydro-3-deoxygluconokinase: BTJ_696, BTJ_732.
D-Fructose 1,6-bisphosphate => D-Fructose 6-phosphate. D-Fructose 1,6-bisphosphate + H2O <=> D-Fructose 6-phosphate + Orthophosphate (R00762, EC 3.1.3.11). Catalysed by fructose-1,6-bisphosphatase I: BTJ_3370.
alpha-D-Glucose 6-phosphate <=> beta-D-Fructose 6-phosphate (R02740, EC 5.3.1.9). Catalysed by glucose-6-phosphate isomerase: BTJ_572.
D-Gluconic acid => 6-Phospho-D-gluconate. ATP + D-Gluconic acid <=> ADP + 6-Phospho-D-gluconate (R01737, EC 2.7.1.12). Catalysed by gluconokinase: BTJ_4681, BTJ_2983.
D-Gluconic acid <=> 2-Keto-D-gluconic acid. D-Gluconic acid + NADP+ <=> 2-Keto-D-gluconic acid + NADPH + H+ (R01739, EC 1.1.1.215). Catalysed by glyoxylate/hydroxypyruvate/2-ketogluconate reductase: BTJ_95, ghrB (BTJ_734).
D-Glucose => D-Glucono-1,5-lactone. D-Glucose + Quinone <=> D-Glucono-1,5-lactone + Hydroquinone (R00305, EC 1.1.5.9). Catalysed by glucose dehydrogenase: BTJ_5644.
D-Ribose <=> D-Ribose 5-phosphate. ATP + D-Ribose <=> ADP + D-Ribose 5-phosphate (R01051, EC 2.7.1.15). Catalysed by ribokinase: rbsK (BTJ_907), rbsK (BTJ_3466).
alpha-D-Ribose 1-phosphate <=> D-Ribose 5-phosphate (R01057, EC 5.4.2.2). Catalysed by phosphomannomutase / phosphoglucomutase: BTJ_3232.
2-Deoxy-D-ribose 5-phosphate <=> D-Glyceraldehyde 3-phosphate. 2-Deoxy-D-ribose 5-phosphate <=> D-Glyceraldehyde 3-phosphate + Acetaldehyde (R01066, EC 4.1.2.4). Catalysed by deoxyribose-phosphate aldolase: deoC (BTJ_4736).
Deoxyribose <=> 2-Deoxy-D-ribose 5-phosphate. 2-Deoxy-D-ribose 5-phosphate + ADP <=> Deoxyribose + ATP (R02750, EC 2.7.1.15, 2.7.1.229). Catalysed by ribokinase: rbsK.

Modules complete in this genome
Pentose phosphate pathway (Pentose phosphate cycle) (M00004)
PRPP biosynthesis, ribose-5P => PRPP (M00005)
Pentose phosphate pathway, oxidative phase, glucose-6P => ribulose-5P (M00006)
Pentose phosphate pathway, non-oxidative phase, fructose-6P => ribose-5P (M00007)
Entner-Doudoroff pathway, glucose-6P => glyceraldehyde-3P + pyruvate (M00008)
